One subsystem of AGORA2 Pseudomonas monteilii NBRC 103158, a genome-scale metabolic model of Pseudomonas monteilii NBRC 103158, version 2.01: 12 reactions and 14 genes.
Reactions are grouped by the subsystem they have in other AGORA2 strains.

1. 2 dehydropantoate formaldehyde lyase 3 methyl 2 oxobutanoate forming
   2-Dehydropantoate <-> 3-methyl-2-oxobutanoate + formaldehyde  (cytoplasm)
   Genes: g.242449.CDS.65
   MetaNetX MNXR7147

2. 3-methyl-2-oxobutanoate hydroxymethyltransferase, EC 2.1.2.11
   3-methyl-2-oxobutanoate + H2O + 5,10-Methylenetetrahydrofolate -> 2-Dehydropantoate + 5,6,7,8-Tetrahydrofolate  (cytoplasm)
   Genes: g.242449.CDS.4763 or g.242449.CDS.65
   MetaNetX MNXR3626

3. 2 dehydropantoate 2 reductase, EC 1.1.1.169
   2-Dehydropantoate + H+ + NADPH <-> NADP+ + (R)-Pantoate  (cytoplasm)
   Genes: g.242449.CDS.4320 or g.242449.CDS.225 or g.242449.CDS.4191 or g.242449.CDS.3557 or g.242449.CDS.225 or g.242449.CDS.3557 or g.242449.CDS.4191
   MetaNetX MNXR1788

4. pantothenate synthase, EC 6.3.2.1
   beta-alanine + ATP + (R)-Pantoate -> AMP + H+ + (R)-Pantothenate + Diphosphate  (cytoplasm)
   Genes: g.242449.CDS.4368
   MetaNetX MNXR4088

5. Pantothenate Kinase, EC 2.7.1.33
   ATP + (R)-Pantothenate -> D-4-Phosphopantothenate + ADP + H+  (cytoplasm)
   Genes: g.242449.CDS.5317
   Rhea 16376; KEGG R03018; MetaNetX MNXR103050

6. Phosphopantothenate-Cysteine Ligase, EC 6.3.2.-, 6.3.2.5
   D-4-Phosphopantothenate + ATP + L-cysteine -> N-((R)-4-Phosphopantothenoyl)-L-cysteine + AMP + H+ + Diphosphate  (cytoplasm)
   Genes: g.242449.CDS.3761
   Rhea 25159; KEGG R04230; MetaNetX MNXR103120

7. Phosphopantothenoylcysteine Decarboxylase, EC 4.1.1.36
   N-((R)-4-Phosphopantothenoyl)-L-cysteine + H+ -> CO2 + Pantetheine 4-phosphate  (cytoplasm)
   Genes: g.242449.CDS.3761 and g.242449.CDS.3761
   Rhea 16796; KEGG R03269; MetaNetX MNXR103098

8. Phosphopantetheine Adenylyltransferase (Ec 2.7.7.3)
   ATP + H+ + Pantetheine 4-phosphate -> Dephospho-CoA + Diphosphate  (cytoplasm)
   Genes: g.242449.CDS.398 or g.242449.CDS.4249
   MetaNetX MNXR4514

9. Dephospho Coenzyme A Kinase, EC 2.7.1.24
   ATP + Dephospho-CoA -> ADP + CoA + H+  (cytoplasm)
   Genes: g.242449.CDS.5144
   Rhea 18248; KEGG R00130; MetaNetX MNXR97762

10. (R)-4-Phosphopantothenate:L-Cysteine Ligase Ec:6.3.2.5
   D-4-Phosphopantothenate + CTP + L-cysteine -> N-((R)-4-Phosphopantothenoyl)-L-cysteine + CMP + H+ + Diphosphate  (cytoplasm)
   Genes: g.242449.CDS.3761
   MetaNetX MNXR4400

11. acyl-carrier protein synthase, EC 2.7.8.7
   apoprotein + CoA -> acyl carrier protein + H+ + adenosine 3,5-bismonophosphate(4-)  (cytoplasm)
   Genes: g.242449.CDS.1350
   MetaNetX MNXR81542

12. [acyl-carrier-protein] phosphodiesterase, EC 3.1.4.14
   acyl carrier protein + H2O -> apoprotein + H+ + Pantetheine 4-phosphate  (cytoplasm)
   Genes: g.242449.CDS.208
   MetaNetX MNXR81549

Genes: g.242449.CDS.65, g.242449.CDS.1350, g.242449.CDS.208, g.242449.CDS.5144, g.242449.CDS.4320, g.242449.CDS.225, g.242449.CDS.4191, g.242449.CDS.3557, g.242449.CDS.4763, g.242449.CDS.4368, g.242449.CDS.5317, g.242449.CDS.3761, g.242449.CDS.398, g.242449.CDS.4249

Subsystem: CoA synthesis